Transport, Outer Membrane Porin in an organism or community that the file does not name
Subsystem of D2R04 (sirno/niche_expansion_data), a genome-scale metabolic model of an organism or community that the file does not name. It holds 98 reactions and 2 genes.
The model file names no subsystems; reactions are grouped by the subsystem or pathway that their identifiers have in BiGG, VMH, KEGG or MetaCyc, so a group may be only a fragment of its pathway.

- 2',3'-Cyclic AMP [extracellular space] ⇌ 2',3'-Cyclic AMP [periplasm]. 23cAMP transport via diffusion (extracellular to periplasm), no gene assigned.
- 2',3'-Cyclic CMP [extracellular space] ⇌ 2',3'-Cyclic CMP [periplasm]. 23cCMP transport via diffusion (extracellular to periplasm), no gene assigned.
- 2',3'-Cyclic GMP [extracellular space] ⇌ 2',3'-Cyclic GMP [periplasm]. 23cGMP transport via diffusion (extracellular to periplasm), no gene assigned.
- 2',3'-Cyclic UMP [extracellular space] ⇌ 2',3'-Cyclic UMP [periplasm]. 23cUMP transport via diffusion (extracellular to periplasm), no gene assigned.
- 3 Hydroxyphenylacetic acid [extracellular space] ⇌ 3 Hydroxyphenylacetic acid [periplasm]. 3 hydroxyphenylacetic acid transport via diffusion extracellular to periplasm, encoded by SEED_fig_6666666_289149_peg_3634.
- 4-Hydroxy-benzyl alcohol [extracellular space] ⇌ 4-Hydroxy-benzyl alcohol [periplasm]. 4-hydroxy-benzyl alcohol transport via diffusion (extracellular to periplasm), encoded by SEED_fig_6666666_289149_peg_3148.
- Acetate [extracellular space] ⇌ Acetate [periplasm]. Acetate transport via diffusion (extracellular to periplasm), encoded by SEED_fig_6666666_289149_peg_3148.
- Adenine [extracellular space] ⇌ Adenine [periplasm]. Adenine transport via diffusion (extracellular to periplasm), no gene assigned.
- N-Acetyl-D-glucosamine(anhydrous)N-Acetylmuramic acid [extracellular space] ⇌ N-Acetyl-D-glucosamine(anhydrous)N-Acetylmuramic acid [periplasm]. GlcNAc-anhMurNAc transport via diffusion (extracellular to periplasm), no gene assigned.
- L-Asparagine [extracellular space] ⇌ L-Asparagine [periplasm]. L-asparagine transport via diffusion (extracellular to periplasm), no gene assigned.
- Arsenite [extracellular space] ⇌ Arsenite [periplasm]. Arsenite transport via diffusion (extracellular to periplasm), no gene assigned.
- Butanesulfonate [extracellular space] ⇌ Butanesulfonate [periplasm]. Butanesulfonate transport via diffusion (extracellular to periplasm), encoded by SEED_fig_6666666_289149_peg_3148.
- Butyrate (n-C4:0) [extracellular space] ⇌ Butyrate (n-C4:0) [periplasm]. Butyrate transport via diffusion (extracellular to periplasm), encoded by SEED_fig_6666666_289149_peg_3148.
- Calcium [extracellular space] ⇌ Calcium [periplasm]. Calcium (Ca+2) transport via diffusion (extracellular to periplasm) (EC 3.6.3.8), encoded by SEED_fig_6666666_289149_peg_3148.
- Cadmium [extracellular space] ⇌ Cadmium [periplasm]. Cadmium (Cd+2) transport via diffusion (extracellular to periplasm), encoded by SEED_fig_6666666_289149_peg_3148.
- Cys-Gly [extracellular space] ⇌ Cys-Gly [periplasm]. L-Cysteinylglycine transport via diffusion (extracellular to periplasm), no gene assigned.
- Choline [extracellular space] ⇌ Choline [periplasm]. Choline transport via diffusion (extracellular to periplasm), no gene assigned.
- Chloride [extracellular space] ⇌ Chloride [periplasm]. Chloride (Cl-1) transport via diffusion (extracellular to periplasm), encoded by SEED_fig_6666666_289149_peg_3148.
- Chloramphenicol [extracellular space] ⇌ Chloramphenicol [periplasm]. Chloramphenicol transport via diffusion (extracellular to periplasm), no gene assigned.
- CO2 [extracellular space] ⇌ CO2 [periplasm]. CO2 transport via diffusion (extracellular to periplasm), encoded by SEED_fig_6666666_289149_peg_3148.
- Co2+ [extracellular space] ⇌ Co2+ [periplasm]. Cobalt (Co+2) transport via diffusion (extracellular to periplasm), encoded by SEED_fig_6666666_289149_peg_3148.
- L-Carnitine [extracellular space] ⇌ L-Carnitine [periplasm]. L-carnitine transport via diffusion (extracellular to periplasm), no gene assigned.
- Cu2+ [extracellular space] ⇌ Cu2+ [periplasm]. Copper (Cu+2) transport via diffusion (extracellular to periplasm), encoded by SEED_fig_6666666_289149_peg_3148.
- Cu+ [extracellular space] ⇌ Cu+ [periplasm]. Copper (Cu+1) transport via diffusion (extracellular to periplasm), encoded by SEED_fig_6666666_289149_peg_3148.
- D Arabinose [extracellular space] ⇌ D Arabinose [periplasm]. D-arabinose transport via diffusion (extracellular to periplasm), encoded by SEED_fig_6666666_289149_peg_3634.
- Decanoate (n-C10:0) [extracellular space] ⇌ Decanoate (n-C10:0) [periplasm]. Decanoate transport via diffusion (extracellular to periplasm), no gene assigned.
- Doxorubicin [extracellular space] ⇌ Doxorubicin [periplasm]. Doxorubicin transport via diffusion (extracellular to periplasm), no gene assigned.
- Ethanesulfonate [extracellular space] ⇌ Ethanesulfonate [periplasm]. Ethanesulfonate transport via diffusion (extracellular to periplasm), encoded by SEED_fig_6666666_289149_peg_3148.
- Ethanol [extracellular space] ⇌ Ethanol [periplasm]. Ethanol transport via diffusion (extracellular to periplasm), encoded by SEED_fig_6666666_289149_peg_3148.
- Fe2+ [extracellular space] ⇌ Fe2+ [periplasm]. Iron (II) transport via diffusion (extracellular to periplasm), encoded by SEED_fig_6666666_289149_peg_3148.
- Fe3+ [extracellular space] ⇌ Fe3+ [periplasm]. Iron (III) transport via diffusion (extracellular to periplasm), encoded by SEED_fig_6666666_289149_peg_3148.
- Formate [extracellular space] ⇌ Formate [periplasm]. Formate transport via diffusion (extracellular to periplasm), encoded by SEED_fig_6666666_289149_peg_3148.
- D-Fructose [extracellular space] ⇌ D-Fructose [periplasm]. D-fructose transport via diffusion (extracellular to periplasm), no gene assigned.
- Fusidic acid [extracellular space] ⇌ Fusidic acid [periplasm]. Fusidic acid transport via diffusion (extracellular to periplasm), no gene assigned.
- Sn-Glycero-3-phosphocholine [extracellular space] ⇌ Sn-Glycero-3-phosphocholine [periplasm]. Glycero-3-phosphocholine transport via diffusion (extracellular to periplasm), no gene assigned.
- Sn-Glycero-3-phospho-1-inositol [extracellular space] ⇌ Sn-Glycero-3-phospho-1-inositol [periplasm]. Glycero-3-phospho-1-inositol transport via diffusion (extracellular to periplasm), no gene assigned.
- Glycerophosphoserine [extracellular space] ⇌ Glycerophosphoserine [periplasm]. Glycerophosphserine transport via diffusion (extracellular to periplasm), no gene assigned.
- Beta D-Galactose [extracellular space] ⇌ Beta D-Galactose [periplasm]. Beta D-galactose transport via diffusion (extracellular to periplasm), no gene assigned.
- D-Galacturonate [extracellular space] ⇌ D-Galacturonate [periplasm]. D-galacturonate transport via diffusion (extracellular to periplasm), encoded by SEED_fig_6666666_289149_peg_3148.
- D-Gluconate [extracellular space] ⇌ D-Gluconate [periplasm]. D-gluconate transport via diffusion (extracellular to periplasm), no gene assigned.
- D-Glucose [extracellular space] ⇌ D-Glucose [periplasm]. Glucose transport via diffusion (extracellular to periplasm), no gene assigned.
- D-Glucuronate [extracellular space] ⇌ D-Glucuronate [periplasm]. D-glucuronat transport via diffusion (extracellular to periplasm), encoded by SEED_fig_6666666_289149_peg_3148.
- L-Glutamine [extracellular space] ⇌ L-Glutamine [periplasm]. L-glutamine transport via diffusion (extracellular to periplasm), no gene assigned.
- Glycine betaine [extracellular space] ⇌ Glycine betaine [periplasm]. Glycine betaine transport via diffusion (extracellular to periplasm), no gene assigned.
- Glycerol 2-phosphate [extracellular space] ⇌ Glycerol 2-phosphate [periplasm]. Glycerol-2-phosphate transport via diffusion (extracellular to periplasm), no gene assigned.
- Glycerol [extracellular space] ⇌ Glycerol [periplasm]. Glycerol transport via diffusion (extracellular to periplasm), encoded by SEED_fig_6666666_289149_peg_3148.
- Glycine [extracellular space] ⇌ Glycine [periplasm]. Glycine transport via diffusion (extracellular to periplasm), no gene assigned.
- Guanosine [extracellular space] ⇌ Guanosine [periplasm]. Guanosine transport via diffusion (extracellular to periplasm), no gene assigned.
- H2O [extracellular space] ⇌ H2O [periplasm]. H2O transport via diffusion (extracellular to periplasm), encoded by SEED_fig_6666666_289149_peg_3148 (can also be spontaneous).
- H2 [extracellular space] ⇌ H2 [periplasm]. Hydrogen transport via diffusion (extracellular to periplasm), encoded by SEED_fig_6666666_289149_peg_3148.
- L-Histidine [extracellular space] ⇌ L-Histidine [periplasm]. L-histidine transport via diffusion (extracellular to periplasm), no gene assigned.
- H+ [extracellular space] ⇌ H+ [periplasm]. Proton transport via diffusion (extracellular to periplasm), encoded by SEED_fig_6666666_289149_peg_3148.
- Hypoxanthine [extracellular space] ⇌ Hypoxanthine [periplasm]. Hypoxanthine transport via diffusion (extracellular to periplasm), encoded by SEED_fig_6666666_289149_peg_3148.
- L-Isoleucine [extracellular space] ⇌ L-Isoleucine [periplasm]. L-isoleucine transport via diffusion (extracellular to periplasm), encoded by SEED_fig_6666666_289149_peg_3148.
- Isethionic acid [extracellular space] ⇌ Isethionic acid [periplasm]. Isethionate transport via diffusion (extracellular to periplasm), encoded by SEED_fig_6666666_289149_peg_3148.
- Potassium [extracellular space] ⇌ Potassium [periplasm]. Potassium transport via diffusion (extracellular to periplasm), encoded by SEED_fig_6666666_289149_peg_3148.
- L-Leucine [extracellular space] ⇌ L-Leucine [periplasm]. L-leucine transport via diffusion (extracellular to periplasm), encoded by SEED_fig_6666666_289149_peg_3148.
- L-Lysine [extracellular space] ⇌ L-Lysine [periplasm]. L-lysine transport via diffusion (extracellular to periplasm), encoded by SEED_fig_6666666_289149_peg_3148.
- Melibiose [extracellular space] ⇌ Melibiose [periplasm]. Melibiose transport via diffusion (extracellular to periplasm), no gene assigned.
- Methanol [extracellular space] ⇌ Methanol [periplasm]. Methanol transport via diffusion (extracellular to periplasm), encoded by SEED_fig_6666666_289149_peg_3148.
- L-Methionine [extracellular space] ⇌ L-Methionine [periplasm]. L-methionine transport via diffusion (extracellular to periplasm), no gene assigned.
- Magnesium [extracellular space] ⇌ Magnesium [periplasm]. Magnesium (Mg+2) transport via diffusion (extracellular to periplasm), encoded by SEED_fig_6666666_289149_peg_3148.
- Minocycline [extracellular space] ⇌ Minocycline [periplasm]. Minocycline transport via diffusion (extracellular to periplasm), no gene assigned.
- Mn2+ [extracellular space] ⇌ Mn2+ [periplasm]. Manganese (Mn+2) transport via diffusion (extracellular to periplasm), encoded by SEED_fig_6666666_289149_peg_3148.
- Molybdate [extracellular space] ⇌ Molybdate [periplasm]. Molybdate transport via diffusion (extracellular to periplasm), encoded by SEED_fig_6666666_289149_peg_3148.
- Methanesulfonate [extracellular space] ⇌ Methanesulfonate [periplasm]. Methanesulfonate transport via diffusion (extracellular to periplasm), encoded by SEED_fig_6666666_289149_peg_3148.
- Sodium [extracellular space] ⇌ Sodium [periplasm]. Sodium transport via diffusion (extracellular to periplasm), encoded by SEED_fig_6666666_289149_peg_3148.
- Ammonium [extracellular space] ⇌ Ammonium [periplasm]. Ammonia transport via diffusion (extracellular to periplasm), encoded by SEED_fig_6666666_289149_peg_3148 (can also be spontaneous).
- Nickel [extracellular space] ⇌ Nickel [periplasm]. Nickel transport via diffusion (extracellular to periplasm), encoded by SEED_fig_6666666_289149_peg_3148.
- Nitrite [extracellular space] ⇌ Nitrite [periplasm]. Nitrite transport via diffusion (extracellular to periplasm), encoded by SEED_fig_6666666_289149_peg_3148.
- Nitrate [extracellular space] ⇌ Nitrate [periplasm]. Nitrate transport via diffusion (extracellular to periplasm), encoded by SEED_fig_6666666_289149_peg_3148.
- Octanoate (n-C8:0) [extracellular space] ⇌ Octanoate (n-C8:0) [periplasm]. Octanoate transport via diffusion (extracellular to periplasm), no gene assigned.
- Ornithine [extracellular space] ⇌ Ornithine [periplasm]. Ornithine transport via diffusion (extracellular to periplasm), no gene assigned.
- Phenylacetaldehyde [extracellular space] ⇌ Phenylacetaldehyde [periplasm]. Phenethylacetaldehyde transport via diffusion (extracellular to periplasm), no gene assigned.
- Phosphate [extracellular space] ⇌ Phosphate [periplasm]. Phosphate transport via diffusion (extracellular to periplasm), encoded by SEED_fig_6666666_289149_peg_3148.
- Propionate (n-C3:0) [extracellular space] ⇌ Propionate (n-C3:0) [periplasm]. Propionate transport via diffusion, encoded by SEED_fig_6666666_289149_peg_3148.
- L-Prolinylglycine [extracellular space] ⇌ L-Prolinylglycine [periplasm]. L-Prolinylglycine transport via diffusion (extracellular to periplasm), no gene assigned.
- L-Proline [extracellular space] ⇌ L-Proline [periplasm]. L-proline transport via diffusion (extracellular to periplasm), no gene assigned.
- Putrescine [extracellular space] ⇌ Putrescine [periplasm]. Putrescine transport via diffusion (extracellular to periplasm), no gene assigned.
- Pyruvate [extracellular space] ⇌ Pyruvate [periplasm]. Pyruvate transport via diffusion (extracellular to periplasm), encoded by SEED_fig_6666666_289149_peg_3148.
- Raffinose [extracellular space] ⇌ Raffinose [periplasm]. Raffinose transport transport via diffusion extracellular to periplasm, encoded by SEED_fig_6666666_289149_peg_3634.
- D-Ribose [extracellular space] ⇌ D-Ribose [periplasm]. Ribose transport via diffusion (extracellular to periplasm), no gene assigned.
- L-Serine [extracellular space] ⇌ L-Serine [periplasm]. L-serine transport via diffusion (extracellular to periplasm), no gene assigned.
- Sulfite [extracellular space] ⇌ Sulfite [periplasm]. Sulfite transport via diffusion (extracellular to periplasm), encoded by SEED_fig_6666666_289149_peg_3148.
- Sulfate [extracellular space] ⇌ Sulfate [periplasm]. Sulfate transport via diffusion (extracellular to periplasm), encoded by SEED_fig_6666666_289149_peg_3148.
- Spermidine [extracellular space] ⇌ Spermidine [periplasm]. Spermidine transport via diffusion (extracellular to periplasm), no gene assigned.
- Sucrose [extracellular space] ⇌ Sucrose [periplasm]. Sucrose transport transport via diffusion (extracellular to periplasm), no gene assigned.
- Sulfoacetate [extracellular space] ⇌ Sulfoacetate [periplasm]. Sulfoaceate transport via diffusion (extracellular to periplasm), encoded by SEED_fig_6666666_289149_peg_3148.
- Taurine [extracellular space] ⇌ Taurine [periplasm]. Taurine transport via diffusion (extracellular to periplasm), encoded by SEED_fig_6666666_289149_peg_3148.
- Thiamin [extracellular space] ⇌ Thiamin [periplasm]. Thiamine transport via diffusion (extracellular to periplasm), no gene assigned.
- Thiosulfate [extracellular space] ⇌ Thiosulfate [periplasm]. Thiosulfate transport via diffusion (extracellular to periplasm), encoded by SEED_fig_6666666_289149_peg_3148.
- Tetracycline [extracellular space] ⇌ Tetracycline [periplasm]. Tetracycline transport via diffusion (extracellular to periplasm), no gene assigned.
- L-Tyrosine [extracellular space] ⇌ L-Tyrosine [periplasm]. L-tyrosine transport via diffusion (extracellular to periplasm), no gene assigned.
- Urea [extracellular space] ⇌ Urea [periplasm]. Urea transport via diffusion (extracellular to periplasm), no gene assigned.
- L-Valine [extracellular space] ⇌ L-Valine [periplasm]. L-valine transport via diffusion (extracellular to periplasm), encoded by SEED_fig_6666666_289149_peg_3148.
- Xanthine [extracellular space] ⇌ Xanthine [periplasm]. Xanthine transport via diffusion (extracellular to periplasm), no gene assigned.
- D-Xylose [extracellular space] ⇌ D-Xylose [periplasm]. D-xylose transport via diffusion (extracellular to periplasm), no gene assigned.
- Zinc [extracellular space] ⇌ Zinc [periplasm]. Zinc (Zn+2) transport via diffusion (extracellular to periplasm), encoded by SEED_fig_6666666_289149_peg_3148.

Genes: SEED_fig_6666666_289149_peg_3634, SEED_fig_6666666_289149_peg_3148